Bosea (asaldivar93/cobra): Reactions with no subsystem (part 6 of 6)
Organism: an organism or community that the file does not name
1158 reactions and 2655 genes.

- ATP + L-Glutamate + 5,6,7,8-tetrahydromethanopterin => PROTON cy + Tetrahydrosarcinapterin + ADP + Phosphate in the cytosol. _RXN_11103_Boea, encoded by G-11705.
- L-Homoserine + ATP => PROTON cy + O-Phospho-L-homoserine + ADP in the cytosol. _HOMOSERKIN_RXN_Boea, encoded by G-80660 or G-1361 or G-11197 or EG10999.
- O-Phospho-L-homoserine + H2O => Phosphate + L-Threonine in the cytosol. _THRESYN_RXN_Boea, encoded by G-11198 or EG11000.
- L-Threonine => (2Z)-2-aminobut-2-enoic acid + H2O + PROTON cy in the cytosol. _RXN_15122_Boea, encoded by HS05952 or HS06616 or EG10990 or EG10493.
- (2Z)-2-aminobut-2-enoic acid => 2-iminiobutanoate in the cytosol. _RXN_15121_Boea, encoded by HS05952 or HS06616 or EG10990 or EG10493 or G-44600 or G-6564 or YAL012W or EG10582 or HS04050.
- TRNA(Thr) + L-Threonine + ATP <=> L-Threonyl-tRNA(Thr) + Diphosphate + AMP in the cytosol. _THREONINE__TRNA_LIGASE_RXN_Boea, encoded by EG11001.
- ATP + 5-Phospho-alpha-D-ribose 1-diphosphate => 1-(5-Phosphoribosyl)-ATP + Diphosphate in the cytosol. _ATPPHOSPHORIBOSYLTRANS_RXN_Boea, encoded by G-216 or AT1G58080 or AT1G09795 or EG10449.
- 5-Phospho-alpha-D-ribose 1-diphosphate + Orotate <=> Orotidine 5'-phosphate + Diphosphate in the cytosol. _OROPRIBTRANS_RXN_Boea, encoded by AT3G54470 or BSU15560 or YML106W or YMR271C or EG10808.
- 5-Phospho-alpha-D-ribose 1-diphosphate + L-Glutamine + H2O => 5-Phospho-beta-D-ribosylamine + Diphosphate + L-Glutamate in the cytosol. _PRPPAMIDOTRANS_RXN_Boea, encoded by YMR300C or HS05157 or EG10794.
- cob(II)inamide + a <=> [corrinoid adenosyltranferase]-cob(II)inamide in the cytosol. _RXN_19342_Boea, encoded by G-10061 or G-11346.
- ATP + Deamino-NAD+ + L-Glutamine + H2O => PROTON cy + L-Glutamate + AMP + Diphosphate + NAD+ in the cytosol. _NAD_SYNTH_GLN_RXN_Boea, encoded by YHR074W or HS10587 or EG10663.
- CDP + ATP => CTP + ADP in the cytosol. _CDPKIN_RXN_Boea, encoded by HS04463 or HS00300 or AT4G09320 or YKL067W or EG10650 or EG10032.
- 4.13333e-05 ATP + 6.75257e-05 UTP + 6.78765e-05 CTP + 8.75243e-05 GTP => RNA in the cytosol. _BM_RNA_Boea, no gene assigned.
- ATP + CMP <=> ADP + CDP in the cytosol. _RXN_11832_Boea, encoded by G-180 or HS08663 or AT5G26667 or YKL024C or EG11265.
- TRNA(Gln) + L-Glutamine + ATP <=> L-Glutaminyl-tRNA(Gln) + Diphosphate + AMP in the cytosol. _GLUTAMINE__TRNA_LIGASE_RXN_Boea, encoded by G-10742 or EG10390.
- UDP-N-acetyl-D-glucosamine <=> LFTYTUAZOPRMMI-ZYQOOJPVSA-L in the cytosol. _UDPGLCNACEPIM_RXN_Boea, encoded by BSU35660 or G-44666 or G-44682 or EG11451.
- 4-Hydroxyphenylacetaldehyde + NAD+ + H2O => 2 PROTON cy + NADH + 4 Hydroxyphenylacetic acid in the cytosol. _12153_RXN_Boea, encoded by G-17925.
- 4 Hydroxyphenylacetic acid + O2 + FADH2 => PROTON cy + 3-4-Dihydroxyphenylacetate + H2O + FAD in the cytosol. _RXN_8505_Boea, encoded by G-2001.
- Succinate + CoA + ATP <=> Succinyl-CoA + ADP + Phosphate in the cytosol. _SUCCCOASYN_RXN_Boea, encoded by G-10133 or G-10132 or G-10138 or G-10137 or HS08877 or HS06116 or G185E-5106 or G185E-5107 or G-18025 or G-18026 or EG10981 or EG10982.
- Dehydroglycine + 1-deoxy-D-xylulose 5-phosphate + Thiocarboxyadenylated-ThiS-Proteins <=> (2R,5Z)-4-methyl-5-[2-(phosphonatooxy)ethylidene]-2,5-dihydro-1,3-thiazole-2-carboxylate + Thi-S + 2 H2O in the cytosol. _THIAZOLSYN2_RXN_Boea, encoded by BSU11690 or EG11589.
- Hpr-Histidine + Phosphoenolpyruvate => Pyruvate + Hpr-pi-phospho-L-histidines in the cytosol. _2739_RXN_Boea, encoded by EG10789.
- N-Acetylneuraminate <=> 2-acetamido-2-deoxy-beta-D-mannopyranose + Pyruvate in the cytosol. _ACNEULY_RXN_Boea, encoded by G-9980 or G-43729 or G-43738 or EG10637.
- Pyruvate + L-Valine => L-Alanine + 3-Methyl-2-oxobutanoate in the cytosol. _VALINE_PYRUVATE_AMINOTRANSFER_RXN_Boea, encoded by EG10107.
- (2S,3S)-2-hydroxybutane-1,2,3-tricarboxylic acid => Cis-2-Methylaconitate + H2O in the cytosol. _2_METHYLCITRATE_DEHYDRATASE_RXN_Boea, encoded by G-10383 or G6199.
- 0.0001 Undecaprenyl-diphospho-N-acetylmuramoyl-L-alanyl-D-glutamyl-meso-2,6-diaminopimeloyl-D-alanyl-D-alanine [cytosol] + 7.6753e-06 CPD-17985 [periplasm] + 7.6753e-06 CPD0-2579 [periplasm] + 7.6753e-06 CPD-17986 [periplasm] + 7.6753e-06 CPD-18809 [periplasm] + 7.6753e-06 CPD-17987 [periplasm] + 7.6753e-06 CPD-17988 [periplasm] + 1.6735e-06 Gro-P-Teichoic-peptidoglycan [periplasm] => Peptidoglycan [cytosol]. _BM_Peptidoglycan_Boea, no gene assigned.
- ATP + GMP <=> ADP + GDP in the cytosol. _GUANYL_KIN_RXN_Boea, encoded by HS07104 or AT2G41880 or YDR454C or EG10965.
- 1-deoxy-1-(N6-lysino)-D-fructose + ATP => 4-Phospho-L-aspartate + ADP in the cytosol. _ASPARTATEKIN_RXN_Boea, encoded by G-55014 or G-4962 or G-4961 or G-5062 or G-5061 or G-5063 or AT3G02020 or G-58240 or BSU16760 or EG10590 or EG10998 or EG10550.
- 1-deoxy-1-(N6-lysino)-D-fructose + O2 => PROTON cy + Iminoaspartate + Hydrogen peroxide in the cytosol. _L_ASPARTATE_OXID_RXN_Boea, encoded by AT5G14760 or EG10631.
- Dihydroxyacetone phosphate + Iminoaspartate => Phosphate + Quinolinate + 2 H2O in the cytosol. _QUINOLINATE_SYNTHA_RXN_Boea, encoded by AT5G50210 or EG10630.
- TRNA(Asp) + 1-deoxy-1-(N6-lysino)-D-fructose + ATP <=> L-Aspartyl-tRNA(Asp) + Diphosphate + AMP in the cytosol. _ASPARTATE__TRNA_LIGASE_RXN_Boea, encoded by G-10740 or G-10741 or EG10097.
- 1-deoxy-1-(N6-lysino)-D-fructose <=> Asp D in the cytosol. _ASPARTATE_RACEMASE_RXN_Boea, encoded by G-11869.
- TRNA(Phe) + L-Phenylalanine + ATP <=> L-Phenylalanyl-tRNA(Phe) + Diphosphate + AMP in the cytosol. _PHENYLALANINE__TRNA_LIGASE_RXN_Boea, encoded by EG10710 or EG10709.
- TRNA(Val) + L-Valine + ATP <=> L-Valyl-tRNA(Val) + Diphosphate + AMP in the cytosol. _VALINE__TRNA_LIGASE_RXN_Boea, encoded by EG11067.
- GDP-4-dehydro-6-deoxy-D-mannose <=> GDP-4-dehydro-beta-L-fucose in the cytosol. _FCLEPIM_RXN_Boea, encoded by AT1G73250 or EG11788.
- 2e-06 GDP-D-mannose + 0.000448 Glycogen + 2.6e-05 Sucrose => Carbohydrates in the cytosol. _BM_Carbohydrates_Boea, no gene assigned.
- Cyclic de-hypoxanthine futalosine <=> 1,4-dihydroxy-6-naphthoate + entidad molecular in the cytosol. _RXN_10622_Boea, encoded by G-11333 or G-17742.
- (S)-S-adenosyl-L-methionine + 6-[(4R,5R)-2-oxo-5-(sulfanylmethyl)imidazolidin-4-yl]hexanoic acid => Biotin + 5'-Deoxyadenosine + L-Methionine + PROTON cy in the cytosol. _RXN_17473_Boea, encoded by G-80657 or G-301 or AT2G43360 or EG10118.
- a [biotin carboxyl-carrier protein]-L-lysine + Biotin + ATP => Diphosphate + AMP + a [biotin carboxyl-carrier protein]-N6-biotinyl-L-lysine + PROTON cy in the cytosol. _BIOTINLIG_RXN_Boea, encoded by AT2G25710 or EG10123.
- 2 a [biotin carboxyl-carrier protein]-N6-biotinyl-L-lysine => a [biotin carboxyl-carrier-protein dimer]-N6-biotinyl-L-lysine in the cytosol. _RXN_7101_Boea, no gene assigned.
- TRNA(His) + L-Histidine + ATP <=> L-Histidyl-tRNA(His) + Diphosphate + AMP in the cytosol. _HISTIDINE__TRNA_LIGASE_RXN_Boea, encoded by EG10453.
- Amylotriose + H2O => Maltose + D-Glucose in the cytosol. _RXN0_5183_Boea, encoded by EG10565.
- Amylotriose + Maltose => Maltotetraose + D-Glucose in the cytosol. _AMYLOMALT_RXN_Boea, encoded by AT5G64860 or G-1591 or AT2G40840 or EG10561.
- Maltotetraose + Phosphate => Amylotriose + 1-O-phosphono-alpha-D-glucopyranose in the cytosol. _RXN0_5182_Boea, encoded by EG10560.
- Maltose + Linear maltodextrin => D-Glucose in the cytosol. _RXN_12193_Boea, encoded by G-12578.
- CPD0-1027 + H2O => D-Glucose in the cytosol. _RXN_9024_Boea, encoded by YIL099W.
- CPD0-1027 + Phosphate => 1-O-phosphono-alpha-D-glucopyranose in the cytosol. _RXN_9025_Boea, encoded by YPR160W or HS02178 or HS02099 or HS00949.
- CPD0-971 => CPD0-1027 in the cytosol. _RXN_19947_Boea, encoded by HS08717 or YPR184W.
- 1-Amino-3-(phosphohydroxy)propan-2-one + 1-deoxy-D-xylulose 5-phosphate => PROTON cy + Pyridoxine 5'-phosphate + Phosphate + 2 H2O in the cytosol. _PDXJ_RXN_Boea, encoded by EG10693.
- O2 + Pyridoxine 5'-phosphate => Hydrogen peroxide + Pyridoxal 5'-phosphate in the cytosol. _PNPOXI_RXN_Boea, encoded by G-15540 or YBR035C or HS03105 or EG11487.
- 5-phosphonato-alpha-D-ribose cyclic-1,2-phosphate + H2O => PROTON cy + 1,5-di-O-phosphonato-alpha-D-ribofuranose in the cytosol. _RXN0_6710_Boea, encoded by G-44622 or EG10725.
- Geranyl diphosphate + Isopentenyl diphosphate => Farnesyl diphosphate + Diphosphate in the cytosol. _FPPSYN_RXN_Boea, encoded by YJL167W or AT4G17190 or G-9077 or G-9269 or AT5G47770 or GGPS1-C or SGN-U313326 or HS07859 or HS08528 or G-11193 or G185E-7675 or G-44224 or G-44303 or EG10508.
- 5 Isopentenyl diphosphate + Farnesyl diphosphate => All-trans-Octaprenyl diphosphate + 5 Diphosphate in the cytosol. _RXN_8992_Boea, encoded by EG10017.
- 8 Isopentenyl diphosphate + Farnesyl diphosphate => 8 Diphosphate + Di trans poly cis Undecaprenyl diphosphate in the cytosol. _RXN_8999_Boea, encoded by G6092.
- Di trans poly cis Undecaprenyl diphosphate + H2O => PROTON cy + (2Z,6Z,10Z,14Z,18Z,22Z,26Z,30Z,34E,38E)-3,7,11,15,19,23,27,31,35,39,43-undecamethyltetratetraconta-2,6,10,14,18,22,26,30,34,38,42-undecaen-1-yl phosphate + Phosphate in the cytosol. _UNDECAPRENYL_DIPHOSPHATASE_RXN_Boea, encoded by EG11665 or EG10705 or G6439.
- Farnesyl diphosphate + Isopentenyl diphosphate => Geranylgeranyl diphosphate + Diphosphate in the cytosol. _FARNESYLTRANSTRANSFERASE_RXN_Boea, encoded by AT4G36810 or AT2G23800 or AT3G14550 or AT2G18640 or AT1G49530 or G-9077 or GGPS1-C or YPL069C or G-11193 or HS07859 or G-11385 or G-11337 or G-12457 or G-17754 or G-27103 or G-27190 or G-44223 or G-44224 or G-44303.
- 2,3,4-saturated fatty acid(1-) + CoA + ATP <=> 2,3,4-saturated fatty acyl CoA(4-) + Diphosphate + AMP in the cytosol. _ACYLCOASYN_RXN_Boea, encoded by AT3G05970 or AT5G27600 or HS07766 or HS06695 or HS05377 or HS02532 or HS00935 or HS01349 or HS15193 or HS04703 or YER015W or EG12357 or EG11530.
- cis-3-Enoyl-CoA <=> 2,3-trans-enoyl CoA in the cytosol. _ENOYL_COA_DELTA_ISOM_RXN_Boea, encoded by G-9338 or YLR284C or HS03615 or G1G01-2277 or G7212 or EG10279.
- TRNA(Gly) + Glycine + ATP <=> Glycyl-tRNA(Gly) + Diphosphate + AMP in the cytosol. _GLYCINE__TRNA_LIGASE_RXN_Boea, encoded by EG10409 or EG10410.
- Glycine + O2 => Dehydroglycine + Hydrogen peroxide + PROTON cy in the cytosol. _RXN_12614_Boea, encoded by BSU11670.
- H2O + Acetoacetyl-CoA => PROTON cy + Acetoacetate + CoA in the cytosol. _ACETOACETYL_COA_HYDROLASE_RXN_Boea, encoded by G-105 or G-106.
- 3'-phosphoadenosine 5'-{3-[(3R)-4-{[3-({2-[(L-3-aminobutanoyl)sulfanyl]ethyl}amino)-3-oxopropyl]amino}-3-hydroxy-2,2-dimethyl-4-oxobutyl] dihydrogen diphosphate} => Ammonia + Crotonoyl-CoA in the cytosol. _43114_RXN_Boea, encoded by G-10296.
- L-Lysine + TRNA(Lys) + ATP <=> L-Lysine-tRNA (Lys) + Diphosphate + AMP in the cytosol. _LYSINE__TRNA_LIGASE_RXN_Boea, encoded by EG10553 or EG10552.
- 3-(4-Hydroxyphenyl)pyruvate + O2 => CO2 + Homogentisate in the cytosol. _4_HYDROXYPHENYLPYRUVATE_DIOXYGENASE_RXN_Boea, encoded by G-2326 or G-9316 or G-10608.
- O2 + Homogentisate => PROTON cy + 4 Maleylacetoacetate in the cytosol. _HOMOGENTISATE_12_DIOXYGENASE_RXN_Boea, encoded by HS03728 or G-9320 or G-9323.
- 4 Maleylacetoacetate <=> 4 Fumarylacetoacetate in the cytosol. _MALEYLACETOACETATE_ISOMERASE_RXN_Boea, encoded by HS02114 or G-9327.
- H2O + 4 Fumarylacetoacetate => PROTON cy + Fumarate + Acetoacetate in the cytosol. _FUMARYLACETOACETASE_RXN_Boea, encoded by G-9329 or HS02536.
- LL-2,6-Diaminoheptanedioate => Meso-2,6-Diaminoheptanedioate in the cytosol. _DIAMINOPIMEPIM_RXN_Boea, encoded by G-4881 or G-5086 or EG10209.
- LysW-L-ornithine + H2O => Ornithine + LysW-C-Terminal-L-Glutamate in the cytosol. _RXN_15004_Boea, encoded by G-17816.
- Ornithine => L-Proline + Ammonia in the cytosol. _ORNITHINE_CYCLODEAMINASE_RXN_Boea, encoded by G-44138 or G-9007.
- Ornithine <=> Orn D in the cytosol. _ORNITHINE_RACEMASE_RXN_Boea, encoded by G-11574 or G-58279.
- Orn D <=> (2R,4S)-2,4-diaminopentanoate in the cytosol. _ORNMUTST_RXN_Boea, encoded by G-9592 or G-9593.
- O-Phospho-4-hydroxy-L-threonine + NAD+ <=> 1-Amino-3-(phosphohydroxy)propan-2-one + CO2 + NADH in the cytosol. _RXN_13179_Boea, encoded by EG10691.
- Phosphate + D-Xylulose 5-phosphate => H2O + Glyceraldehyde 3-phosphate + Acetyl phosphate in the cytosol. _PHOSPHOKETOLASE_RXN_Boea, encoded by G-9941 or G-9717 or G-9716.
- L-Serine + Indole => L-Tryptophan + H2O in the cytosol. _RXN0_2382_Boea, encoded by G-234 or G-2603 or G-2622 or AT5G54810 or AT5G38530 or EG11025.
- L-Tryptophan + TRNA(Trp) + ATP <=> AMP + Diphosphate + L-Tryptophanyl-tRNA(Trp) in the cytosol. _TRYPTOPHAN__TRNA_LIGASE_RXN_Boea, encoded by EG11030.
- Chorismate => Prephenate in the cytosol. _CHORISMATEMUT_RXN_Boea, encoded by G-279 or G-286 or AT3G29200 or AT5G10870 or AT1G69370 or G-12215 or EG11039 or EG10707.
- Prephenate + NAD+ => 3-(4-Hydroxyphenyl)pyruvate + CO2 + NADH in the cytosol. _PREPHENATEDEHYDROG_RXN_Boea, encoded by G-16085 or EG11039.
- Chorismate <=> Isochorismate in the cytosol. _ISOCHORSYN_RXN_Boea, encoded by AT1G74710 or G-1662 or G-10531 or G-10532 or VC0773 or G-11711 or G-11718 or EG12362 or EG10261.
- H2O + Isochorismate => Pyruvate + 2,3-Dihydro-2,3-dihydroxybenzoate in the cytosol. _ISOCHORMAT_RXN_Boea, encoded by G-10614 or VC0771 or EG10260.
- 2,3-Dihydro-2,3-dihydroxybenzoate + NAD+ => 2,3-Dihydroxybenzoate + NADH + PROTON cy in the cytosol. _DHBDEHYD_RXN_Boea, encoded by G-10616 or VC0774 or EG10259.
- Chorismate => 3-[(1-carboxylatovinyl)oxy]benzoate + H2O in the cytosol. _RXN_12345_Boea, encoded by G-12801 or G-17743 or G-11332.
- Chorismate => 4-Hydroxybenzoate + Pyruvate in the cytosol. _CHORPYRLY_RXN_Boea, encoded by G-17958 or G-34507 or G-44338 or G185E-7203 or G-55295 or G-58116 or G-58118 or EG11369.
- 2 1,2-diacyl-sn-glycero-3-phospho-(1'-sn-glycerol) => Cardiolipin + Glycerol in the cytosol. _CARDIOLIPSYN_RXN_Boea, encoded by G6406 or EG11608.
- Glycerol + NAD+ => PROTON cy + Dihydroxyacetone + NADH in the cytosol. _GLYCDEH_RXN_Boea, encoded by G-3541 or EG11904.
- Dihydroxyacetone + ATP => PROTON cy + Dihydroxyacetone phosphate + ADP in the cytosol. _GLYCERONE_KINASE_RXN_Boea, encoded by G-3542 or G-10009 or G-12188 or YML070W or G-14814 or YFL053W.
- Acyl-[acyl-carrier protein] + 1 Acyl sn glycerol 3 phosphate => a 1,2-diacyl-sn-glycerol 3-phosphate + Acyl carrier protein in the cytosol. _1_ACYLGLYCEROL_3_P_ACYLTRANSFER_RXN_Boea, encoded by G-10763 or AT4G30580 or YDL052C or EG11377.
- Acyl-[acyl-carrier protein] + Glycerol 3-phosphate => 1 Acyl sn glycerol 3 phosphate + Acyl carrier protein in the cytosol. _RXN_10462_Boea, encoded by AT1G32200 or HS04350 or EG10740.
- Malonate semialdehyde + CoA + NAD+ => Acetyl-CoA + CO2 + NADH in the cytosol. _RXN_2902_Boea, encoded by BSU39760 or G-43704.
- L-Malate + NADP+ => Pyruvate + CO2 + NADPH in the cytosol. _MALIC_NADP_RXN_Boea, encoded by G7293 or me1.
- L-Malate + CoA + ATP <=> Phosphate + (3S)-3-Carboxy-3-hydroxypropanoyl-CoA + ADP in the cytosol. _MALATE__COA_LIGASE_RXN_Boea, encoded by G-3284 or G-3285.
- (3R)-3-Hydroxybutanoyl-CoA <=> CoA + PHB in the cytosol. _RXN1_42_Boea, encoded by G-9970 or G6751.
- PHB + H2O => (R)-3-Hydroxybutanoate in the cytosol. _31175_RXN_Boea, encoded by G-12287.
- (R)-3-Hydroxybutanoate + NAD+ => Acetoacetate + NADH + PROTON cy in the cytosol. _3_HYDROXYBUTYRATE_DEHYDROGENASE_RXN_Boea, encoded by HS08987 or HS08579.
- O-Phospho-L-serine + H2O => L-Serine + Phosphate in the cytosol. _RXN0_5114_Boea, encoded by AT1G18640 or HS07370 or EG10727 or EG11934 or EG10945.
- TRNA(Ser) + L-Serine + ATP <=> L-Seryl-tRNA(Ser) + Diphosphate + AMP in the cytosol. _SERINE__TRNA_LIGASE_RXN_Boea, encoded by G-11404 or EG10947.
- D-Ribulose 1,5-bisphosphate + O2 => 2-Phosphoglycolate + 3-Phospho-D-glycerate + 2 PROTON cy in the cytosol. _RXN_961_Boea, encoded by AT5G38430 or AT1G67090 or AT5G38410 or ATCG00490 or AT5G38420 or G-526 or G-527.
- 2-Phosphoglycolate + H2O => Glycolate + Phosphate in the cytosol. _GPH_RXN_Boea, encoded by AT5G47760 or AT5G36790 or AT5G36700 or EG10727 or EG11871.
- Glycolate + O2 => Glyoxylate + Hydrogen peroxide in the cytosol. _RXN_969_Boea, encoded by AT3G14420.
- TRNA(Arg) + L-Arginine + ATP <=> L-Arginyl-tRNA(Arg) + Diphosphate + AMP in the cytosol. _ARGININE__TRNA_LIGASE_RXN_Boea, encoded by EG10071.
- TRNA(Ile) + L-Isoleucine + ATP <=> L-Isoleucyl-tRNA(Ile) + Diphosphate + AMP in the cytosol. _ISOLEUCINE__TRNA_LIGASE_RXN_Boea, encoded by EG10492.
- L-Histidinol phosphate + H2O => L-Histidinol + Phosphate in the cytosol. _HISTIDPHOS_RXN_Boea, encoded by G-10904 or AT4G39120 or G18NG-10362 or EG10727 or EG10445.
- H2O + N-Succinyl-LL-2,6-diaminoheptanedioate => LL-2,6-Diaminoheptanedioate + Succinate in the cytosol. _SUCCDIAMINOPIMDESUCC_RXN_Boea, encoded by G-4921 or EG10208.
- 5-Aminoimidazole ribonucleotide + CO2 => 5-amino-1-(5-phospho-D-ribosyl)imidazole-4-carboxylate + 2 PROTON cy in the cytosol. _AIRCARBOXY_RXN_Boea, encoded by YOR128C or HS05155.
- D-Galacturonate <=> D-Tagaturonate in the cytosol. _GALACTUROISOM_RXN_Boea, encoded by G-15952 or G81.
- D Glucono 1 5 lactone + H2O => PROTON cy + D-Gluconate in the cytosol. _GLUCONOLACT_RXN_Boea, encoded by G-10110.
- NADP+ + H2O => NAD+ + Phosphate in the cytosol. _RXN_5822_Boea, encoded by G-6361 or EG10727.
- NAD+ + H2O => AMP + NMN + 2 PROTON cy in the cytosol. _NADPYROPHOSPHAT_RXN_Boea, encoded by YGL067W or G-6321 or G-6341.
- NMN + H2O <=> N Ribosylnicotinamide + Phosphate in the cytosol. _RXN_5841_Boea, encoded by G-6321 or G-6361 or HS05981.
- N Ribosylnicotinamide + ATP => PROTON cy + NMN + ADP in the cytosol. _RIBOSYLNICOTINAMIDE_KINASE_RXN_Boea, encoded by G-6302 or G3O-4113 or EG11335.
- NMN + H2O => D-Ribose 5-phosphate + Nicotinamide + PROTON cy in the cytosol. _NMNNUCLEOSID_RXN_Boea, no gene assigned.
- Nicotinamide + H2O => Ammonia + Nicotinate in the cytosol. _NICOTINAMID_RXN_Boea, encoded by YGL037C or G-11947 or EG11135.
- GDP + ATP <=> GTP + ADP in the cytosol. _GDPKIN_RXN_Boea, encoded by HS04463 or HS00300 or AT4G09320 or YKL067W or EG10650 or EG10032.
- ATP + GDP => AMP + Guanosine 3',5'-bis(diphosphate) + PROTON cy in the cytosol. _GDPPYPHOSKIN_RXN_Boea, encoded by EG10966 or EG10835.
- (2R)-2-(carboxymethyl)-5-oxo-2,5-dihydrofuran-2-carboxylic acid => PROTON cy + Cis,cis-Butadiene-1,2,4-tricarboxylate in the cytosol. _5512_RXN_Boea, encoded by G-2287 or G-10852.
- Cis-octadec-11-enoyl-[acyl-carrier protein] (n-C18:1) + H2O <=> (11Z)-octadec-11-enoate + Acyl carrier protein + PROTON pe in the periplasm. _RXN_9555_Boea, encoded by EG11542.
- 2 a reduced c-type cytochrome + Nitrous oxide + 2 PROTON pe => 2 Cytochromes-C-Oxidized + Nitrogen + H2O in the periplasm. _RXN_12130_Boea, encoded by G-255 or G-80455.
- 2 a reduced c-type cytochrome + 2 Nitric oxide + 2 PROTON pe => 2 Cytochromes-C-Oxidized + Nitrous oxide + H2O in the periplasm. _NITRIC_OXIDE_REDUCTASE_RXN_Boea, encoded by G-15280 or G-15279 or G-15277 or G-15276 or G-15264 or G-15263 or G-15261 or G-15266 or G-15267 or G-253 or G-254.
- a reduced c-type cytochrome + Nitrite + 2 PROTON pe => Cytochromes-C-Oxidized + Nitric oxide + H2O in the periplasm. _NITRITE_REDUCTASE_CYTOCHROME_RXN_Boea, encoded by G-10242 or G-11739 or G-15265 or G-15278 or G-15395 or G-80456. Closed in the default model.
- CPD-17969 <=> CPD-18809 + PROTON pe + Di trans poly cis Undecaprenyl diphosphate in the periplasm. _RXN_16691_Boea, no gene assigned.
- CPD-17926 <=> CPD-17986 + Di trans poly cis Undecaprenyl diphosphate + PROTON pe in the periplasm. _RXN_16687_Boea, no gene assigned.
- CPD-17947 <=> CPD-17988 + Di trans poly cis Undecaprenyl diphosphate + PROTON pe in the periplasm. _RXN_16690_Boea, no gene assigned.
- CPD-17932 <=> CPD0-2579 + Di trans poly cis Undecaprenyl diphosphate + PROTON pe in the periplasm. _RXN_16689_Boea, no gene assigned.
- CPD-17968 <=> CPD-17987 + Di trans poly cis Undecaprenyl diphosphate + PROTON pe in the periplasm. _RXN_16688_Boea, no gene assigned.
- CPD-17927 <=> CPD-17985 + Di trans poly cis Undecaprenyl diphosphate + PROTON pe in the periplasm. _RXN_16685_Boea, no gene assigned.
- Nitrite + 2 PROTON pe + a reduced c-type cytochrome => Nitric oxide + Cytochromes-C-Oxidized + H2O in the periplasm. _RXN_15838_Boea, encoded by G-250. Closed in the default model.
- GTP + H2O => PROTON cy + Formate + (2R,3S)-3-(2-amino-4-oxo-3,4,7,8-tetrahydropteridin-6-yl)-2,3-dihydroxypropyl tetrahydrogen triphosphate in the cytosol. _GTP_CYCLOHYDRO_I_RXN_Boea, encoded by G-6781 or AT3G07270 or HS05586 or BSU22780 or G-17940 or EG11375.
- (2R,3S)-3-(2-amino-4-oxo-3,4,7,8-tetrahydropteridin-6-yl)-2,3-dihydroxypropyl tetrahydrogen triphosphate + H2O => PROTON cy + Dihydroneopterin monophosphate + Diphosphate in the cytosol. _H2NEOPTERINP3PYROPHOSPHOHYDRO_RXN_Boea, encoded by G-10191 or AT1G68760 or EG11138.
- Dihydroneopterin monophosphate + H2O => Dihydroneopterin + Phosphate in the cytosol. _DIHYDRONEOPTERIN_MONO_P_DEPHOS_RXN_Boea, no gene assigned.
- Dihydroneopterin => Glycolaldehyde + 6-hydroxymethyl dihydropterin in the cytosol. _H2NEOPTERINALDOL_RXN_Boea, encoded by G-6762 or AT3G11750 or G-15928 or G-34501 or EG11673.
- 4-Methylcatechol + O2 => (2Z,4Z)-3-methylhexa-2,4-dienedioic acid + 2 PROTON cy in the cytosol. _RXN_10080_Boea, encoded by G-11012.
- Beta D-Galactose <=> D-Galactose in the cytosol. _ALDOSE1EPIM_RXN_Boea, encoded by G-4582 or G-4661 or HS07125 or EG11698.
- D-Galactose + ATP => PROTON cy + Alpha-D-Galactose 1-phosphate + ADP in the cytosol. _GALACTOKIN_RXN_Boea, encoded by G-182 or AT3G06580 or G-12066 or HS03112 or EG10363.
- 5 Dehydro 4 deoxy D glucuronate => (3R,4S)-2,3,4-trihydroxy-3,4-dihydro-2H-pyran-6-carboxylic acid in the cytosol. _RXN_16475_Boea, no gene assigned.
- 5 Dehydro 4 deoxy D glucuronate <=> (4S)-4,6-Dihydroxy-2,5-dioxohexanoate in the cytosol. _53117_RXN_Boea, encoded by G-14833 or G-43933 or G7463.
- Phosphate + Linear maltodextrin => 1-O-phosphono-alpha-D-glucopyranose in the cytosol. _RXN_12171_Boea, encoded by G-12579.
- starch + H2O <=> Linear maltodextrin + Maltose + D-Glucose in the extracellular. _RXN_12190_Boea, encoded by G-12577.
- (S)-Propane-1,2-diol => Propanal + H2O in the cytosol. _PROPANEDIOL_DEHYDRATASE_RXN_Boea, encoded by G-80415 or STM2040 or STM2041 or STM2042.
- Propanal + CoA + NAD+ => Propanoyl-CoA + NADH + PROTON cy in the cytosol. _RXN_12736_Boea, encoded by G-14733 or G-14749 or G185E-7812 or STM2051.
- 1-nonanecarboxylate + ATP + CoA => Decanoyl CoA + AMP + Diphosphate in the cytosol. _RXN_13614_Boea, encoded by G-15306 or G-15307.
- Deoxycytidine + ATP => DCMP + ADP in the cytosol. _DEOXYCYTIDINE_KINASE_RXN_Boea, encoded by HS08100 or BSU00140 or AT1G72040.
- ATP + DCMP => ADP + DCDP in the cytosol. _RXN_7913_Boea, encoded by HS08663 or AT5G26667 or G-180 or EG11265.
- AMP + ATP => 2 ADP in the cytosol. _ADENYL_KIN_RXN_Boea, encoded by HS07943 or YDR226W or AT5G60340 or EG10032.
- (-)-4-hydroxy-alpha-[(methylamino)methyl]benzenemethanol => 4-Hydroxyphenylacetaldehyde + Mma in the cytosol. _SYNEPHRINE_DEHYDRATASE_RXN_Boea, no gene assigned.
- 1-(4-Hydroxyphenyl)-2-aminoethanol => 4-Hydroxyphenylacetaldehyde + Ammonia in the cytosol. _OCTOPAMINE_DEHYDRATASE_RXN_Boea, no gene assigned.
- Dopamine + H2O + O2 => 3,4-Dihydroxyphenylacetaldehyde + Ammonia + Hydrogen peroxide in the cytosol. _RXN6666_4_Boea, encoded by HS01798 or G-17923 or G-17924.
- 3,4-Dihydroxyphenylacetaldehyde + NAD+ + H2O => 2 PROTON cy + 3-4-Dihydroxyphenylacetate + NADH in the cytosol. _RXN6666_5_Boea, encoded by HS01061.
- Tyramine + O2 + H2O => 4-Hydroxyphenylacetaldehyde + Ammonia + Hydrogen peroxide in the cytosol. _RXN_5821_Boea, encoded by G-17923 or G-17924.
- GTP + 3 H2O => 2,5-Diamino-6-(ribosylamino)-4-(3H)-pyrimidinone 5'-phosphate + Formate + Diphosphate + 2 PROTON cy in the cytosol. _GTP_CYCLOHYDRO_II_RXN_Boea, encoded by YBL033C or AT5G64300 or G-34500 or G-58286 or EG11331.
- 2,5-Diamino-6-(ribosylamino)-4-(3H)-pyrimidinone 5'-phosphate => Dihydroneopterin monophosphate + H2O in the cytosol. _RXN_15730_Boea, encoded by G-34499.
- N-(N-acetyl-4-O-(2-(acetylamino)-2-deoxy-beta-D-glucopyranosyl)-1,6-anhydro-beta-muramoyl)-L-alanyl-D-gamma-glutamyl-(6R)-6-carboxy-L-lysyl-D-alanine + H2O <=> N-Acetyl-D-glucosamine(anhydrous)N-Acetylmuramic acid + CPD0-1082 in the cytosol. _RXN0_5225_Boea, encoded by G-55111 or G6452 or EG10041.
- N-Acetyl-D-glucosamine(anhydrous)N-Acetylmuramic acid + H2O <=> 2-Acetamido-2-deoxy-D-glucose + (2R)-2-{[(1R,2S,3R,4R,5R)-4-(acetylamino)-2-hydroxy-6,8-dioxabicyclo[3.2.1]oct-3-yl]oxy}propanoic acid in the cytosol. _RXN0_5226_Boea, encoded by G-55108 or G6567.
- H2O => CPD0-2350 + CPD0-2352 in the cytosol. _RXN0_6485_Boea, encoded by EG10859.
- CPD0-2352 + Phosphate => CPD0-2354 + Ribonucleoside diphosphate in the cytosol. _RXN0_6481_Boea, no gene assigned.
- CPD0-2352 <=> CPD0-2354 + ribonucleoside 5'-monophosphate in the cytosol. _RXN0_6483_Boea, encoded by EG11547 or EG10858.
- CPD0-2354 + H2O => an uncharged tRNA + a tRNA fragment in the cytosol. _RXN0_6480_Boea, encoded by EG10862 or EG30069.
- CPD0-2352 + H2O => CPD0-2353 + a tRNA fragment in the cytosol. _31265_RXN_Boea, encoded by EG10862 or EG30069.
- CPD0-2353 => an uncharged tRNA + a nucleoside 5'-monophosphate in the cytosol. _RXN0_6484_Boea, encoded by EG11547 or EG10858.
- CPD0-2351 + H2O <=> CPD0-2352 + a nucleoside 5'-monophosphate in the cytosol. _RXN0_6479_Boea, encoded by EG11620 or EG10743.
- CPD0-2353 + Phosphate => an uncharged tRNA + Ribonucleoside diphosphate in the cytosol. _RXN0_6482_Boea, no gene assigned.
- H2O => CPD0-2350 + CPD0-2351 in the cytosol. _RXN0_6478_Boea, encoded by EG10859.
- CPD0-2351 + H2O => CPD0-2354 + ribonucleoside 5'-monophosphate in the cytosol. _RXN0_4222_Boea, encoded by G7175.
- PHOSPHONOMETHYL GROUP + ATP => UXNHAIRVTPGNPL-KVTDHHQDSA-J + Adenine in the cytosol. _RXN0_6732_Boea, encoded by EG10718 or EG10716 or EG10717 or EG10721.
- UXNHAIRVTPGNPL-KVTDHHQDSA-J + H2O => 1-O-(methylphosphinato)-5-O-phosphonato-alpha-D-ribofuranose + Diphosphate + PROTON cy in the cytosol. _RXN0_6733_Boea, encoded by EG10722.
- CPD-17927 + H2O <=> CPD-17926 + D-Alanine in the periplasm. _RXN_16649_Boea, encoded by EG10203 or EG10201 or EG11893 or EG12867 or EG10202 or EG10748 or EG10605 or G7265.
- CPD-17926 + Glycine <=> CPD-17969 + D-Alanine in the periplasm. _RXN_16665_Boea, encoded by EG11253.
- CPD-17926 + H2O <=> CPD-17968 + D-Alanine in the periplasm. _RXN_16664_Boea, encoded by EG11253.
- CPD-17926 + CPD-17931 <=> CPD-17947 + D-Alanine in the periplasm. _RXN_16660_Boea, encoded by EG11253 or G6904.
- CPD-17927 + CPD-17931 <=> CPD-17932 + D-Alanine in the periplasm. _RXN_16659_Boea, encoded by EG10748 or EG10605 or EG10341 or EG10606.
- 3'-phosphoadenosine 5'-{3-[(3R)-4-({3-[(2-{[3,8-dioxooct-5-enoyl]sulfanyl}ethyl)amino]-3-oxopropyl}amino)-3-hydroxy-2,2-dimethyl-4-oxobutyl] dihydrogen diphosphate} + NADP+ + H2O => 3-oxo-5,6-dehydrosuberyl-CoA + NADPH + 2 PROTON cy in the cytosol. _RXNMETA_12672_Boea, encoded by G6708.
- 3'-phosphoadenosine 5'-{3-[(3R)-4-({3-[(2-{[3,8-dioxooct-5-enoyl]sulfanyl}ethyl)amino]-3-oxopropyl}amino)-3-hydroxy-2,2-dimethyl-4-oxobutyl] dihydrogen diphosphate} => 2-oxepin-2(3H)-ylideneacetyl-CoA + H2O in the cytosol. _RXNMETA_12671_Boea, encoded by G6708.
- 2 CPD1G-1353 <=> CPD1G-854 + (Glc)2 in the periplasm. _RXN1G_1151_Boea, encoded by G185E-8100 or G185E-6081 or G185E-4246.
- 2 CPD1G-1346 <=> CPD1G-853 + (Glc)2 in the periplasm. _RXN1G_1150_Boea, encoded by G185E-8100 or G185E-6081 or G185E-4246.
- 2 CPD1G-1345 <=> CPD1G-852 + (Glc)2 in the periplasm. _RXN1G_1149_Boea, encoded by G185E-8100 or G185E-6081 or G185E-4246.
- AMP + H2O => Adenosine + Phosphate in the cytosol. _AMP_DEPHOSPHORYLATION_RXN_Boea, encoded by HS04074 or HS05981 or EG10727.
- TRNA(Tyr) + L-Tyrosine + ATP <=> L-Tyrosyl-tRNA(Tyr) + Diphosphate + AMP in the cytosol. _TYROSINE__TRNA_LIGASE_RXN_Boea, encoded by EG11043.
- TRNA(Leu) + L-Leucine + ATP <=> L-Leucyl-tRNA(Leu) + Diphosphate + AMP in the cytosol. _LEUCINE__TRNA_LIGASE_RXN_Boea, encoded by EG10532.
- Acceptor beta-D-glucuronoside + H2O <=> D-Glucuronate + Alcohol in the cytosol. _BETA_GLUCURONID_RXN_Boea, encoded by G-58340 or EG11055.
- D-Glucuronate <=> gluconuronate in the cytosol. _RXN_14693_Boea, no gene assigned.
- gluconuronate <=> D-Fructuronate in the cytosol. _GLUCUROISOM_RXN_Boea, encoded by G-15952 or G81.
- 2,5-dihydroxybenzoate + O2 => (2Z)-4,6-dioxohept-2-enedioate + PROTON cy in the cytosol. _GENTISATE_12_DIOXYGENASE_RXN_Boea, encoded by G-55119 or G-11272 or G-12238 or G-18033 or G-18034.
- (2Z)-4,6-dioxohept-2-enedioate <=> 3-Fumarylpyruvate in the cytosol. _MALEYLPYRUVATE_ISOMERASE_RXN_Boea, encoded by G-11273 or G18NG-12642.
- 3-Fumarylpyruvate + H2O => PROTON cy + Fumarate + Pyruvate in the cytosol. _RXN_10445_Boea, encoded by G-11274 or G-15154.
- Phenethylamine + O2 + H2O => Phenylacetaldehyde + Ammonia + Hydrogen peroxide in the cytosol. _AMINEPHEN_RXN_Boea, encoded by G-10406 or EG13139.
- Phenylacetaldehyde + H2O + NAD+ => Phenylacetic acid + NADH + 2 PROTON cy in the cytosol. _PHENDEHYD_RXN_Boea, encoded by G-11841 or G-38 or G-12088 or G-14769 or HS01061 or G7961.
- Phenylacetic acid + ATP + CoA <=> Phenylacetyl-CoA + AMP + Diphosphate in the cytosol. _RXN_10819_Boea, encoded by G-9384 or G-44233.
- ATP + 4-Amino-5-hydroxymethyl-2-methylpyrimidine => PROTON cy + ADP + 4-Amino-2-methyl-5-phosphomethylpyrimidine in the cytosol. _OHMETPYRKIN_RXN_Boea, encoded by AT1G22940 or BSU11710 or G3O-33466 or G3O-34143 or G7259 or G7135.
- UDP + ATP <=> UTP + ADP in the cytosol. _UDPKIN_RXN_Boea, encoded by HS04463 or HS00300 or AT4G09320 or YKL067W or EG10650 or EG10032.
- Cytidine + ATP => CMP + ADP + PROTON cy in the cytosol. _CYTIKIN_RXN_Boea, encoded by HS05429 or HS07003 or YNR012W or G-44363 or EG11701.
- Pyridoxal + ATP => Pyridoxal 5'-phosphate + PROTON cy + ADP in the cytosol. _PYRIDOXKIN_RXN_Boea, encoded by G-15543 or G-15544 or G3O-10 or HS08466 or G6879 or G7259.
- ATP + Pyridoxine => PROTON cy + ADP + Pyridoxine 5'-phosphate in the cytosol. _PNKIN_RXN_Boea, encoded by G3O-10 or HS08466 or G7259.
- ATP + H2O => ADP + Phosphate + PROTON cy in the cytosol. _DM_ATP_cy_Boea, no gene assigned.
- Methane (_CH4_ou) => Methane (_CH4_ex) in the extracellular. _ou_CH4, no gene assigned.
- Methanol (_METOH_ou) <=> Methanol (_METOH_ex) in the extracellular. _ou_METOH, no gene assigned.
- O2 (_OXYGEN_MOLECULE_ou) => O2 (_OXYGEN_MOLECULE_ex) in the extracellular. _ou_O2, no gene assigned.
- Nitrate (_NITRATE_ou) => Nitrate (_NITRATE_ex) in the extracellular. _ou_NO3, no gene assigned.
- Phosphate (_Pi_ou) => Phosphate (_Pi_ex) in the extracellular. _ou_Pi, no gene assigned.
- Fe2+ (_FE_2_ou) => Fe2+ (_FE_2_ex) in the extracellular. _ou_FE_2, no gene assigned.
- Sodium (_NA__ou) => Sodium (_NA__ex) in the extracellular. _ou_NA_, no gene assigned.
- Magnesium (_MG_2_ou) => Magnesium (_MG_2_ex) in the extracellular. _ou_MG_2, no gene assigned.
- Co2+ (_CO_2_ou) => Co2+ (_CO_2_ex) in the extracellular. _ou_CO_2, no gene assigned.
- Chloride (_CL__ou) => Chloride (_CL__ex) in the extracellular. _ou_CL_, no gene assigned.
- Sulfate (_SULFATE_ou) => Sulfate (_SULFATE_ex) in the extracellular. _ou_SO4, no gene assigned.
- CPD-17989 => N-(N-acetyl-4-O-(2-(acetylamino)-2-deoxy-beta-D-glucopyranosyl)-1,6-anhydro-beta-muramoyl)-L-alanyl-D-gamma-glutamyl-(6R)-6-carboxy-L-lysyl-D-alanine in the periplasm. _RXN_17391_Boea, encoded by EG11373 or EG10950 or EG10246 or G7533 or G7410 or G7457 or G6622.
- (3S)-3-hydroxy-3-methylglutaryl-CoA => Acetoacetate + Acetyl-CoA in the cytosol. _HYDROXYMETHYLGLUTARYL_COA_LYASE_RXN_Boea, encoded by G-9191 or HS04116 or G-12374.
- H2O + 3-Methylglutaconyl-CoA <=> (3S)-3-hydroxy-3-methylglutaryl-CoA in the cytosol. _METHYLGLUTACONYL_COA_HYDRATASE_RXN_Boea, encoded by HS07490 or G-12377 or G-43710.
- UDP-3-O-(3-hydroxytetradecanoyl)-N-acetylglucosamine + H2O => UDP-3-O-[(3R)-3-hydroxytetradecanoyl]-alpha-D-glucosamine + Acetate in the cytosol. _UDPACYLGLCNACDEACETYL_RXN_Boea, encoded by EG10265.
- H2O + UDP-2,3-bis(3-hydroxytetradecanoyl)glucosamine => 2 PROTON cy + 2,3-Bis(3-hydroxytetradecanoyl)-beta-D-glucosaminyl 1-phosphate + UMP in the cytosol. _LIPIDXSYNTHESIS_RXN_Boea, encoded by G-55034 or G-55035 or EG12666.
- Beta-D-fructose + ATP => PROTON cy + Beta-D-Fructose 6-phosphate + ADP in the cytosol. _FRUCTOKINASE_RXN_Boea, encoded by G-9681 or G-9695 or G-9704 or AT4G29130 or G-9868 or G-9932 or EG11288.
- Sucrose + Phosphate => Beta-D-fructose + 1-O-phosphono-alpha-D-glucopyranose in the cytosol. _SUCROSE_PHOSPHORYLASE_RXN_Boea, encoded by G-9706 or G-9707.
- (9-D-Ribosylxanthine)-5'-phosphate + H2O => Xanthosine + Phosphate in the cytosol. _XMPXAN_RXN_Boea, encoded by HS01216 or HS05981.
- Octadecanoate (n-C18:0) + CoA + ATP <=> Stearoyl-CoA (n-C18:0CoA) + AMP + Diphosphate in the cytosol. _RXN_16380_Boea, no gene assigned.
- Sucrose + H2O => Beta-D-fructose + D-Glucose in the cytosol. _32148_RXN_Boea, encoded by G-43901 or AT4G09510 or HS01688.
- 6-O-Phosphonosucrose + H2O => Sucrose + Phosphate in the cytosol. _SUCROSE_PHOSPHATASE_RXN_Boea, encoded by G-17676 or G-17673.
- Urate + O2 + H2O <=> 5-Hydroxyisourate + Hydrogen peroxide in the cytosol. _URATE_OXIDASE_RXN_Boea, encoded by G-10284.
- 5-Hydroxyisourate + H2O => 5-Hydroxy-2-oxo-4-ureido-2,5-dihydro-1H-imidazole-5-carboxylate + PROTON cy in the cytosol. _35217_RXN_Boea, encoded by G-10283 or AT5G58220 or G-17773 or G7058.
- 1.5e-06 Octadecanoate (n-C18:0) => FAME in the cytosol. _BM_FAME_Boea, no gene assigned.